A KEGG organism pathway
Organism: Serratia sp. NGAS9 (Prokaryotes > Bacteria > Enterobacteria > Serratia)
Projected from a reference pathway through KEGG orthologs, so not all of it need apply to this organism.
Only part of this genome's gene assignments is listed here.

[Reactions]
- 1-Hydroxymethylnaphthalene => 1-Naphthaldehyde. 1-Hydroxymethylnaphthalene + NAD+ <=> 1-Naphthaldehyde + NADH + H+ (R06917, EC 1.1.1.1). Catalysed by acetaldehyde dehydrogenase / alcohol dehydrogenase: adhE (GUC32_13340); alcohol dehydrogenase, propanol-preferring: adhP (GUC32_11785).
- (2-Naphthyl)methanol => 2-Naphthaldehyde. (2-Naphthyl)methanol + NAD+ <=> 2-Naphthaldehyde + NADH + H+ (R06927, EC 1.1.1.1). Catalysed by acetaldehyde dehydrogenase / alcohol dehydrogenase: adhE; alcohol dehydrogenase, propanol-preferring: adhP.

This pathway is Naphthalene degradation - Serratia sp. NGAS9.
KEGG pathway sern00626
Class: Metabolism > Xenobiotics biodegradation and metabolism
